Cardiolipin Biosynthesis CL(a-13:0/a-21:0/i-18:0/a-15:0)[rac] (PW579112)

Organism: Bos taurus
Category: Metabolic
Propagated by homology from PW375442

Description
Cardiolipin (CL) is an important component of the inner mitochondrial membrane where it constitutes about 20% of the total lipid composition. It is essential for the optimal function of numerous enzymes that are involved in mitochondrial energy metabolism (Wikipedia). Cardiolipin biosynthesis occurs mainly in the mitochondria, but there also exists an alternative synthesis route for CDP-diacylglycerol that takes place in the endoplasmic reticulum. This second route may supplement this pathway. All membrane-localized enzymes are coloured dark green in the image. First, dihydroxyacetone phosphate (or glycerone phosphate) from glycolysis is used by the cytosolic enzyme glycerol-3-phosphate dehydrogenase [NAD(+)] to synthesize sn-glycerol 3-phosphate. Second, the mitochondrial outer membrane enzyme glycerol-3-phosphate acyltransferase esterifies an acyl-group to the sn-1 position of sn-glycerol 3-phosphate to form 1-acyl-sn-glycerol 3-phosphate (lysophosphatidic acid or LPA). Third, the enzyme 1-acyl-sn-glycerol-3-phosphate acyltransferase converts LPA into phosphatidic acid (PA or 1,2-diacyl-sn-glycerol 3-phosphate) by esterifying an acyl-group to the sn-2 position of the glycerol backbone. PA is then transferred to the inner mitochondrial membrane to continue cardiolipin synthesis. Fourth, magnesium-dependent phosphatidate cytidylyltransferase catalyzes the conversion of PA into CDP-diacylglycerol. Fifth, CDP-diacylglycerol--glycerol-3-phosphate 3-phosphatidyltransferase synthesizes phosphatidylglycerophosphate (PGP). Sixth, phosphatidylglycerophosphatase and protein-tyrosine phosphatase dephosphorylates PGP to form phosphatidylglycerol (PG). Last, cardiolipin synthase catalyzes the synthesis of cardiolipin by transferring a phosphatidyl group from a second CDP-diacylglycerol to PG. It requires a divalent metal cation cofactor.

Reactions among these elements
1. Dihydroxyacetone phosphate + NADH => Glycerol 3-phosphate + NAD; catalyst: Glycerol-3-phosphate dehydrogenase [NAD(+)], cytoplasmic (GPD1)
2. Anteisotridecanoyl-CoA + Glycerol 3-phosphate => Coenzyme A + LysoPA(a-13:0/0:0); catalyst: Glycerol-3-phosphate acyltransferase
3. LysoPA(a-13:0/0:0) + Anteisoheneicosanoyl-CoA => PA(a-13:0/a-21:0) + Coenzyme A; catalyst: 1-Acyl-sn-glycerol-3-phosphate acyltransferase epsilon
4. Cytidine triphosphate + PA(a-13:0/a-21:0) => Pyrophosphate + CDP-DG(a-13:0/a-21:0); catalyst: Phosphatidate cytidylyltransferase 2
5. CDP-DG(a-13:0/a-21:0) + Glycerol 3-phosphate => PGP(a-13:0/a-21:0) + Cytidine monophosphate; catalyst: CDP-diacylglycerol--glycerol-3-phosphate 3-phosphatidyltransferase, mitochondrial

Proteins
Glycerol-3-phosphate dehydrogenase [NAD(+)], cytoplasmic (GPD1, Q5EA88); Glycerol-3-phosphate dehydrogenase [NAD(+)], cytoplasmic (GPD1, Q2HJE6); Phosphatidate cytidylyltransferase 2 (CDS2, A0JNC1); CDP-diacylglycerol--glycerol-3-phosphate 3-phosphatidyltransferase, mitochondrial (PGS1, Q2KJ28); Glycerol-3-phosphate acyltransferase; 1-Acyl-sn-glycerol-3-phosphate acyltransferase epsilon; Phosphatidylglycerophosphatase and protein-tyrosine phosphatase 1; Cardiolipin synthase

Genes in the diagram
GPAM, AGPAT4, PTPMT1, CRLS1

Metabolites
Anteisoheneicosanoyl-CoA; Anteisotridecanoyl-CoA; CDP-DG(a-13:0/a-21:0); CDP-DG(i-18:0/a-15:0); Coenzyme A; Cytidine monophosphate; Cytidine triphosphate; Dihydroxyacetone phosphate; Glycerol 3-phosphate; Hydrogen Ion; LysoPA(a-13:0/0:0); NAD; NADH; PA(a-13:0/a-21:0); PG(16:0/16:0); PGP(a-13:0/a-21:0); Phosphate; Pyrophosphate; Water